Path2Models BMID000000140892: Reactions with no subsystem (part 2 of 4)
Organism: Streptococcus pneumoniae (strain 70585)
559 reactions and 398 genes.

- [protein]-disulfide + H2O + a primary alcohol <=> alkyl hydroperoxide + 2 peptidyl-cysteine in the intracellular. MNXR61450_i (EC 1.11.1.15), encoded by MetaCyc_GH4U_372_MONOMER.
- thioredoxin + alkyl hydroperoxide <=> thioredoxin disulfide + H2O + a primary alcohol in the intracellular. MNXR63926_i (EC 1.11.1.15), encoded by MetaCyc_GH4U_1652_MONOMER or MetaCyc_GH4U_372_MONOMER.
- H2O + alpha-L-fucoside <=> L-fucose + a primary alcohol in the intracellular. alpha-L-fucoside fucohydrolase (EC 3.2.1.51), encoded by MetaCyc_GH4U_1655_MONOMER or MetaCyc_GH4U_2242_MONOMER or MetaCyc_GH4U_2227_MONOMER. KEGG R03162.
- acceptor beta-D-glucuronoside + H2O <=> a primary alcohol + D-glucuronate in the intracellular. MNXR61891_i (EC 3.2.1.31), encoded by MetaCyc_GH4U_2195_MONOMER.
- keto-D-fructuronate <=> D-glucuronate in the intracellular. MNXR61965_i (EC 5.3.1.12), encoded by MetaCyc_GH4U_2192_MONOMER.
- H2O + 3-D-glucuronosyl-N(2),6-disulfonato-beta-D-glucosamine(3-) <=> N,6-O-disulfo-D-glucosamine + D-glucuronate in the intracellular. MNXR56485_i (EC 3.2.1.56), encoded by MetaCyc_GH4U_380_MONOMER.
- thioredoxin + ribonucleoside diphosphate <=> thioredoxin disulfide + H2O + 2'-deoxyribonucleoside diphosphate in the intracellular. 2'-Deoxyribonucleoside diphosphate:oxidized-thioredoxin 2'-oxidoreductase (EC 1.17.4.1), encoded by MetaCyc_GH4U_1202_MONOMER or MetaCyc_GH4U_1203_MONOMER. KEGG R04294.
- thioredoxin + ribonucleoside triphosphate <=> thioredoxin disulfide + H2O + 2'-deoxyribonucleoside triphosphate in the intracellular. 2'-Deoxyribonucleoside triphosphate:oxydized-thioredoxin 2'-oxidoreductase (EC 1.17.4.2), encoded by MetaCyc_GH4U_258_MONOMER. KEGG R04315.
- 2'-deoxyribonucleoside triphosphate + DNA <=> diphosphate(3-) + DNA in the intracellular. Deoxynucleoside triphosphate:DNA deoxynucleotidyltransferase (EC 2.7.7.31, 2.7.7.49, 2.7.7.7), encoded by MetaCyc_GH4U_832_MONOMER or MetaCyc_GH4U_958_MONOMER or MetaCyc_GH4U_1014_MONOMER or MetaCyc_GH4U_2_MONOMER or MetaCyc_GH4U_92_MONOMER or MetaCyc_GH4U_326_MONOMER or MetaCyc_GH4U_520_MONOMER or MetaCyc_GH4U_793_MONOMER or MetaCyc_GH4U_887_MONOMER or MetaCyc_GH4U_918_MONOMER. KEGG R00379.
- H2O + DNA <=> a double stranded DNA with 5'-terminal phosphate in the intracellular. MNXR61646_i (EC 3.1.21.4, 3.1.21.5), encoded by MetaCyc_GH4U_1860_MONOMER.
- ATP + DNA <=> ADP + a double stranded DNA with 5'-terminal phosphate + phosphate in the intracellular. MNXR36856_i (EC 3.1.21.3), encoded by MetaCyc_GH4U_556_MONOMER or MetaCyc_GH4U_558_MONOMER.
- DNA <=> DNA + a nucleoside monophosphate in the intracellular. MNXR36846_i (EC 3.1.11.2), encoded by MetaCyc_GH4U_1856_MONOMER.
- RNase R degradation substrate RNA: + H2O <=> a nucleoside monophosphate + a diribonucleotide: in the intracellular. RXN0-7023, encoded by MetaCyc_GH4U_995_MONOMER.
- H2O + single-stranded DNA <=> a single-stranded oligodeoxyribonucleotide + a nucleoside monophosphate in the intracellular. MNXR61637_i (EC 3.1.11.6), encoded by MetaCyc_GH4U_1226_MONOMER or MetaCyc_GH4U_1227_MONOMER.
- H2O + a RNA-DNA hybrid <=> DNA + a nucleoside monophosphate in the intracellular. MNXR61655_i (EC 3.1.26.4), encoded by MetaCyc_GH4U_1179_MONOMER.
- a tRNA precursor with a 5' extension and a short 3' extension <=> a tRNA precursor with a 5' extension + a nucleoside monophosphate in the intracellular. MNXR38001_i (EC 3.1.13.5), no gene assigned.
- a tRNA precursor with a 5' extension <=> a single-stranded RNA + an uncharged tRNA in the intracellular. MNXR24308_i (EC 3.1.26.5), encoded by MetaCyc_GH4U_2085_MONOMER.
- RNase III mRNA processing substrate <=> RNase III processing product mRNA + 2 a single-stranded RNA in the intracellular. MNXR19663_i (EC 3.1.26.3), encoded by MetaCyc_GH4U_642_MONOMER or MetaCyc_GH4U_1278_MONOMER.
- a tRNA precursor with a 5' extension and a short 3' extension <=> a single-stranded RNA + a tRNA precursor with a short 3' extension in the intracellular. MNXR19665_i (EC 3.1.26.5), encoded by MetaCyc_GH4U_2085_MONOMER.
- a tRNA precursor with a short 3' extension <=> an uncharged tRNA + a nucleoside monophosphate in the intracellular. MNXR38002_i (EC 3.1.13.5), no gene assigned.
- ribonucleoside diphosphate + an uncharged tRNA <=> a tRNA precursor with a short 3' extension + phosphate in the intracellular. MNXR38000_i (EC 2.7.7.56), no gene assigned.
- a tRNA precursor with a 5' extension and a long 3' trailer <=> a tRNA precursor with a 5' extension + a nucleoside monophosphate in the intracellular. MNXR37944_i (EC 3.1.13.1), encoded by MetaCyc_GH4U_995_MONOMER.
- ribonucleoside diphosphate + a tRNA precursor with a 5' extension <=> a tRNA precursor with a 5' extension and a short 3' extension + phosphate in the intracellular. MNXR37999_i (EC 2.7.7.56), no gene assigned.
- a polycistronic tRNA precursor <=> a tRNA precursor with a 5' extension and a short 3' extension + a polycistronic tRNA precursor in the intracellular. MNXR24313_i (EC 3.1.26.12), no gene assigned.
- a tRNA precursor with a 5' extension and a long 3' trailer <=> a tRNA precursor with a 5' extension and a short 3' extension + a nucleoside monophosphate in the intracellular. MNXR37998_i (EC 3.1.13.1), encoded by MetaCyc_GH4U_638_MONOMER.
- a polycistronic tRNA precursor <=> a polycistronic tRNA precursor + a tRNA precursor with a 5' extension and a long 3' trailer in the intracellular. MNXR24306_i (EC 3.1.26.12), no gene assigned.
- DNA + NAD(+) + (deoxynucleotides)(m) <=> AMP + beta-nicotinamide D-ribonucleotide + (deoxynucleotides)(m) in the intracellular. MNXR61938_i (EC 6.5.1.2), encoded by MetaCyc_GH4U_1160_MONOMER.
- H2O + DNA <=> a 5'-phospho terminated DNA + a 3'-hydroxy terminated DNA in the intracellular. MNXR61647_i (EC 3.1.21.7), encoded by MetaCyc_GH4U_2020_MONOMER.
- DNA + 2,6-diamino-5-formamido-4-hydroxypyrimidine <=> a DNA containing ring-opened 7-methylguanine + H2O in the intracellular. MNXR36914_i (EC 3.2.2.23), encoded by MetaCyc_GH4U_990_MONOMER.
- H(+) + diphosphate(3-) + GTP <=> H(+) + guanosine 3'-diphosphate 5'-triphosphate + H2O in the intracellular. MNXR63945_i (EC 3.1.7.2), encoded by MetaCyc_GH4U_1646_MONOMER.
- H(+) + 2 phosphate <=> diphosphate(3-) + H2O in the intracellular. diphosphate phosphohydrolase (EC 3.6.1.1), encoded by MetaCyc_GH4U_1533_MONOMER. KEGG R00004.
- H(+) + a 1,2-diacylglycerol-3-phosphate + CTP(3-) <=> diphosphate(3-) + a CDP-2,3,4-saturated-diacylglycerol in the intracellular. MNXR63932_i (EC 2.7.7.41), encoded by MetaCyc_GH4U_316_MONOMER.
- H(+) + H2O + 8-oxo-dGTP <=> 2 H(+) + diphosphate(3-) + 8-oxo-dGMP in the intracellular. 8-oxo-dGTP diphosphohydrolase (EC 3.6.1.55), encoded by MetaCyc_GH4U_1189_MONOMER or MetaCyc_GH4U_1787_MONOMER. KEGG R09832.
- H2O + 8-oxo-GTP <=> H(+) + diphosphate(3-) + 8-oxo-GMP in the intracellular. MNXR9934_i (EC 3.5.4.25, 3.6.1.-, 3.6.1.19, 3.6.1.55, 3.6.1.56), no gene assigned.
- ATP + a tRNA precursor + 2 CTP(3-) <=> 3 diphosphate(3-) + a tRNA containing a 3' CCA end in the intracellular. MNXR24844_i (EC 2.7.7.72), encoded by MetaCyc_GH4U_1557_MONOMER.
- 2 H(+) + 2-Methyl-4-amino-5-hydroxymethylpyrimidine diphosphate + 2-(2-carboxy-4-methylthiazol-5-yl)ethyl phosphate <=> diphosphate(3-) + CO(2) + thiamine(1+) monophosphate(2-) in the intracellular. MNXR62640_i (EC 2.5.1.3), encoded by MetaCyc_GH4U_751_MONOMER or MetaCyc_GH4U_758_MONOMER.
- glycine + a [glycine-cleavage complex H protein] N6-lipoyl-L-lysine <=> a [glycine-cleavage complex H protein] N6-aminomethyldihydrolipoyl-L-lysine + CO(2) in the intracellular. MNXR20389_i (EC 1.4.4.2), no gene assigned.
- a [glycine-cleavage complex H protein] N6-aminomethyldihydrolipoyl-L-lysine + (6S)-5,6,7,8-tetrahydrofolate <=> a [glycine-cleavage complex H protein] N6-dihydrolipoyl-L-lysine + NH4(+) + (6R)-5,10-methylenetetrahydrofolate in the intracellular. MNXR20390_i (EC 2.1.2.10), no gene assigned.
- H(+) + NADH(2-) + a [glycine-cleavage complex H protein] N6-lipoyl-L-lysine <=> a [glycine-cleavage complex H protein] N6-dihydrolipoyl-L-lysine + NAD(+) in the intracellular. MNXR23378_i (EC 1.8.1.4), no gene assigned.
- 2 H(+) + NADH(2-) + urate <=> 9H-xanthine + H2O + NAD(+) in the intracellular. MNXR26379_i (EC 1.17.1.4), no gene assigned.
- H2O + fluoroacetaldehyde + NAD(+) <=> 2 H(+) + NADH(2-) + fluoroacetate in the intracellular. fluoroacetaldehyde:NAD+ oxidoreductase (EC 1.2.1.69), no gene assigned. KEGG R07156.
- H(+) + NADH(2-) + lipoamide <=> (R)-dihydrolipoamide + NAD(+) in the intracellular. Dihydrolipoamide:NAD+ oxidoreductase (EC 1.8.1.4), encoded by MetaCyc_GH4U_1183_MONOMER. KEGG R01698.
- H(+) + NADH(2-) + beta-D-fructofuranose 6-phosphate(2-) <=> NAD(+) + D-mannitol 1-phosphate in the intracellular. MNXR37190_i (EC 1.1.1.17), encoded by MetaCyc_GH4U_461_MONOMER.
- H(+) + NADH(2-) + a [lipoyl-carrier protein] N6-lipoyl-L-lysine <=> a [lipoyl-carrier protein] N6-dihydrolipoyl-L-lysine + NAD(+) in the intracellular. MNXR61473_i (EC 1.8.1.4), encoded by MetaCyc_GH4U_1183_MONOMER.
- H(+) + NADH(2-) + an [apo BCAA dehydrogenase E2 protein] N6-lipoyl-L-lysine <=> an [apo BCAA dehydrogenase E2 protein] N6-dihydrolipoyl-L-lysine + NAD(+) in the intracellular. MNXR22918_i (EC 1.8.1.4), no gene assigned.
- isobutyryl-CoA + an [apo BCAA dehydrogenase E2 protein] N6-dihydrolipoyl-L-lysine <=> an [apo BCAA dehydrogenase E2 protein] N6-S-[2-methylpropanoyl]dihydrolipoyl-L-lysine + CoA in the intracellular. MNXR19382_i (EC 2.3.1.168), no gene assigned.
- H(+) + 3-methyl-2-oxobutanoate + an [apo BCAA dehydrogenase E2 protein] N6-lipoyl-L-lysine <=> an [apo BCAA dehydrogenase E2 protein] N6-S-[2-methylpropanoyl]dihydrolipoyl-L-lysine + CO(2) in the intracellular. MNXR61463_i (EC 1.2.4.4), no gene assigned.
- H(+) + pyruvate + a [pyruvate dehydrogenase E2 protein] N6-lipoyl-L-lysine <=> CO(2) + a [pyruvate dehydrogenase E2 protein] N6-S-acetyldihydrolipoyl-L-lysine in the intracellular. MNXR24112_i (EC 1.2.4.1), encoded by MetaCyc_GH4U_1185_MONOMER or MetaCyc_GH4U_1186_MONOMER.
- Thiamine diphosphate + a [pyruvate dehydrogenase E2 protein] N6-S-acetyldihydrolipoyl-L-lysine <=> a [pyruvate dehydrogenase E2 protein] N6-lipoyl-L-lysine + 2-Hydroxyethyl-ThPP in the intracellular. MNXR62612_i, encoded by MetaCyc_GH4U_1185_MONOMER or MetaCyc_GH4U_1186_MONOMER.
- H(+) + NADH(2-) + a [pyruvate dehydrogenase E2 protein] N6-lipoyl-L-lysine <=> a [pyruvate dehydrogenase E2 protein] N6-dihydrolipoyl-L-lysine + NAD(+) in the intracellular. MNXR24110_i (EC 1.8.1.4), no gene assigned.
- CoA + a [pyruvate dehydrogenase E2 protein] N6-S-acetyldihydrolipoyl-L-lysine <=> a [pyruvate dehydrogenase E2 protein] N6-dihydrolipoyl-L-lysine + acetyl-CoA(4-) in the intracellular. MNXR24111_i (EC 2.3.1.12), encoded by MetaCyc_GH4U_1184_MONOMER.
- CoA + chloramphenicol 3-acetate <=> acetyl-CoA(4-) + chloramphenicol in the intracellular. Acetyl-CoA:chloramphenicol O3-acetyltransferase (EC 2.3.1.28), encoded by MetaCyc_GH4U_1071_MONOMER. KEGG R03065.
- CoA + a ribosomal protein-N-acetyl-L-alanine <=> acetyl-CoA(4-) + a ribosomal protein-L-alanine in the intracellular. MNXR19372_i (EC 2.3.1.128), encoded by MetaCyc_GH4U_205_MONOMER.
- CoA + acetoacetyl-CoA <=> 2 acetyl-CoA(4-) in the intracellular. MNXR61851_i (EC 2.3.1.9), no gene assigned.
- CoA + 3-oxo-5,6-dehydrosuberyl-CoA <=> acetyl-CoA(4-) + 2,3-dehydroadipyl-CoA in the intracellular. MNXR63950_i (EC 2.3.1.16, 2.3.1.n11), no gene assigned.
- H2O + 2,3-dehydroadipyl-CoA <=> 3-hydroxyadipyl-CoA in the intracellular. MNXR63951_i (EC 4.2.1.17), encoded by MetaCyc_GH4U_477_MONOMER.
- CoA + 3-oxoadipyl-CoA(5-) <=> acetyl-CoA(4-) + succinyl-CoA in the intracellular. MNXR63213_i (EC 2.3.1.174), no gene assigned.
- CoA + O-succinyl-L-homoserinate(1-) <=> L-homoserine zwitterion + succinyl-CoA in the intracellular. MNXR61980_i (EC 2.3.1.46), encoded by MetaCyc_GH4U_1577_MONOMER.
- CoA + 2-methylacetoacetyl-CoA(4-) <=> acetyl-CoA(4-) + propanoyl-CoA in the intracellular. MNXR62028_i (EC 2.3.1.9), no gene assigned.
- H(+) + NADH(2-) + acetyl-CoA(4-) + acetaldehyde <=> CoA + acetoin + NAD(+) in the intracellular. acetyl-CoA:acetoin O-acetyltransferase (EC 2.3.1.190), no gene assigned. KEGG R09524.
- H(+) + NADH(2-) + D-tagaturonate <=> D-altronate + NAD(+) in the intracellular. MNXR4977_i (EC 1.1.1.58), no gene assigned.
- H(+) + NADH(2-) + keto-D-fructuronate <=> D-mannonate + NAD(+) in the intracellular. MNXR37188_i (EC 1.1.1.57), encoded by MetaCyc_GH4U_2190_MONOMER.
- H(+) + NADH(2-) + a trans oct-2-enoyl-[acp] <=> an octanoyl-[acp] + NAD(+) in the intracellular. MNXR23950_i (EC 1.3.1.9), encoded by MetaCyc_GH4U_481_MONOMER.
- H(+) + NADPH + a trans oct-2-enoyl-[acp] <=> NADP(+) + an octanoyl-[acp] in the intracellular. MNXR23869_i (EC 1.3.1.39), no gene assigned.
- H(+) + an octanoyl-[acp] + malonyl-CoA <=> CoA + CO(2) + a 3-oxo-decanoyl-[acp] in the intracellular. MNXR63794_i (EC 2.3.1.41), encoded by MetaCyc_GH4U_484_MONOMER.
- CO(2) + a 3-oxo-decanoyl-[acp] + holo-[acyl-carrier protein] <=> an octanoyl-[acp] + a malonyl-[acp] in the intracellular. MNXR37882_i (EC 2.3.1.41), no gene assigned.
- H(+) + holo-[acyl-carrier protein] + malonyl-CoA <=> CoA + a malonyl-[acp] in the intracellular. MNXR62017_i (EC 2.3.1.39), encoded by MetaCyc_GH4U_482_MONOMER.
- a cis-Δ3-decenoyl-[acp] + a malonyl-[acp] <=> a 3-oxo-cis-Δ5-dodecenoyl-[acp] + CO(2) + holo-[acyl-carrier protein] in the intracellular. MNXR37931_i, no gene assigned.
- sn-glycerol 3-phosphate(2-) + acyl-[acyl-carrier protein] <=> 1-acyl-sn-glycerol 3-phosphate + holo-[acyl-carrier protein] in the intracellular. acyl-ACP:sn-glycerol-3-phosphate 1-O-acyltransferase (EC 2.3.1.15), encoded by MetaCyc_GH4U_97_MONOMER or MetaCyc_GH4U_871_MONOMER. KEGG R09380.
- H2O + an oleoyl-[acp] <=> oleate + holo-[acyl-carrier protein] in the intracellular. MNXR36854_i (EC 3.1.2.14), no gene assigned.
- H2O + a palmitoyl-[acp] <=> H(+) + palmitate + holo-[acyl-carrier protein] in the intracellular. MNXR37887_i (EC 3.1.2.14), no gene assigned.
- H2O + a stearoyl-[acp] <=> H(+) + stearate + holo-[acyl-carrier protein] in the intracellular. MNXR63775_i (EC 3.1.2.14), no gene assigned.
- a 3-oxo-pimelyl-[acp] methyl ester + CO(2) + holo-[acyl-carrier protein] <=> a glutaryl-[acp] methyl ester + a malonyl-[acp] in the intracellular. MNXR37413_i (EC 2.3.1.41), encoded by MetaCyc_GH4U_484_MONOMER.
- H(+) + an enoylglutaryl-[acp] methyl ester + NADPH <=> a glutaryl-[acp] methyl ester + NADP(+) in the intracellular. MNXR21508_i (EC 1.3.1.10), encoded by MetaCyc_GH4U_481_MONOMER.
- H(+) + NADPH + a trans hex-2-enoyl-[acp] <=> NADP(+) + a hexanoyl-[acp] in the intracellular. MNXR23866_i (EC 1.3.1.39), encoded by MetaCyc_GH4U_481_MONOMER.
- H(+) + NADH(2-) + a trans hex-2-enoyl-[acp] <=> a hexanoyl-[acp] + NAD(+) in the intracellular. MNXR23949_i (EC 1.3.1.9), no gene assigned.
- H(+) + a hexanoyl-[acp] + malonyl-CoA <=> CoA + CO(2) + a 3-oxo-octanoyl-[acp] in the intracellular. MNXR63793_i (EC 2.3.1.41), encoded by MetaCyc_GH4U_484_MONOMER.
- CO(2) + a 3-oxo-octanoyl-[acp] + holo-[acyl-carrier protein] <=> a malonyl-[acp] + a hexanoyl-[acp] in the intracellular. MNXR37881_i (EC 2.3.1.41), no gene assigned.
- a cis-delta15-C34:1-[acp] + a malonyl-[acp] <=> a cis-delta17-3-oxo-C36:1-[acp] + CO(2) + holo-[acyl-carrier protein] in the intracellular. MNXR64084_i (EC 2.3.1.41), encoded by MetaCyc_GH4U_484_MONOMER.
- a 3-oxo-cis-Δ7-tetradecenoyl-[acp] + CO(2) + holo-[acyl-carrier protein] <=> a cis-Δ5-dodecenoyl-[acp] + a malonyl-[acp] in the intracellular. MNXR37315_i (EC 2.3.1.41), encoded by MetaCyc_GH4U_484_MONOMER.
- H(+) + a trans-Δ3-cis-Δ5-dodecenoyl-[acp] + NADPH <=> a cis-Δ5-dodecenoyl-[acp] + NADP(+) in the intracellular. MNXR24132_i (EC 1.3.1.10), encoded by MetaCyc_GH4U_481_MONOMER.
- H(+) + NADPH + a trans dodec-2-enoyl-[acp] <=> NADP(+) + a dodecanoyl-[acp] in the intracellular. MNXR23876_i (EC 1.3.1.39), encoded by MetaCyc_GH4U_481_MONOMER.
- H(+) + NADH(2-) + a trans dodec-2-enoyl-[acp] <=> a dodecanoyl-[acp] + NAD(+) in the intracellular. MNXR23952_i (EC 1.3.1.9), no gene assigned.
- CO(2) + a 3-oxo-myristoyl-[acp] + holo-[acyl-carrier protein] <=> a dodecanoyl-[acp] + a malonyl-[acp] in the intracellular. MNXR37884_i (EC 2.3.1.41), no gene assigned.
- a cis-delta17-C36:1-[acp] + a malonyl-[acp] <=> a cis-delta19-3-oxo-C38:1-[acp] + CO(2) + holo-[acyl-carrier protein] in the intracellular. MNXR64009_i (EC 2.3.1.41), encoded by MetaCyc_GH4U_484_MONOMER.
- a cis-delta11-3-oxo-C30:1-[acp] + CO(2) + holo-[acyl-carrier protein] <=> a cis-delta9-C28:1-[acp] + a malonyl-[acp] in the intracellular. MNXR64020_i (EC 2.3.1.41), encoded by MetaCyc_GH4U_484_MONOMER.
- a 3-oxo-cis-vaccenoyl-[acp] + CO(2) + holo-[acyl-carrier protein] <=> a palmitoleoyl-[acp] + a malonyl-[acp] in the intracellular. MNXR36778_i (EC 2.3.1.179), no gene assigned.
- a cis-delta5-C24:1-[acp] + a malonyl-[acp] <=> a cis-delta7-3-oxo-C26:1-[acp] + CO(2) + holo-[acyl-carrier protein] in the intracellular. MNXR64045_i (EC 2.3.1.41), encoded by MetaCyc_GH4U_484_MONOMER.
- H2O + acyl-[acyl-carrier protein] <=> fatty acid anion + holo-[acyl-carrier protein] in the intracellular. MNXR63417_i (EC 3.1.2.14), encoded by MetaCyc_GH4U_1413_MONOMER.
- H(+) + fatty acid anion + phosphate <=> acyl monophosphate + H2O in the intracellular. Acyl phosphate phosphohydrolase (EC 3.6.1.7), encoded by MetaCyc_GH4U_2003_MONOMER. KEGG R00539.
- H2O + 1,2-diacyl-sn-glycerol <=> H(+) + 2-acylglycerol + fatty acid anion in the intracellular. 1,2-Diacyl-sn-glycerol acylhydrolase (EC 3.1.1.-, 3.1.1.3), no gene assigned. KEGG R02688.
- 2-acylglycerol <=> a monoacylglycerol in the intracellular. MNXR63184_i, no gene assigned.
- petroselinate + holo-[acyl-carrier protein] <=> a petroselinoyl-[acp] + H2O in the intracellular. MNXR37889_i (EC 3.1.2.14), no gene assigned.
- a 3-oxo-petroslinoyl-[acp] + CO(2) + holo-[acyl-carrier protein] <=> a Δ4-hexadecenoyl-[acp] + a malonyl-[acp] in the intracellular. MNXR37790_i, no gene assigned.
- CO(2) + a 3-oxo-palmitoyl-[acp] + holo-[acyl-carrier protein] <=> a myristoyl-[acp] + a malonyl-[acp] in the intracellular. MNXR37885_i (EC 2.3.1.41), encoded by MetaCyc_GH4U_484_MONOMER.
- H(+) + NADH(2-) + a trans tetradec-2-enoyl-[acp] <=> a myristoyl-[acp] + NAD(+) in the intracellular. MNXR23953_i (EC 1.3.1.9), no gene assigned.
- H(+) + NADPH + a trans tetradec-2-enoyl-[acp] <=> NADP(+) + a myristoyl-[acp] in the intracellular. MNXR23880_i (EC 1.3.1.39), encoded by MetaCyc_GH4U_481_MONOMER.
- H(+) + a myristoyl-[acp] + malonyl-CoA <=> CoA + CO(2) + a 3-oxo-palmitoyl-[acp] in the intracellular. MNXR63797_i (EC 2.3.1.41), encoded by MetaCyc_GH4U_484_MONOMER.
- H2O + pyruvate + L-glutamine residue <=> CO(2) + an ubiquinol + acetate in the intracellular. MNXR62394_i (EC 1.2.5.1), encoded by MetaCyc_GH4U_763_MONOMER.
- L-glutamine residue + sn-glycerol 3-phosphate(2-) <=> an ubiquinol + glycerone phosphate in the intracellular. MNXR63900_i (EC 1.1.5.3), encoded by MetaCyc_GH4U_2264_MONOMER.
- (S)-dihydroorotate + L-glutamine residue <=> an ubiquinol + orotate in the intracellular. MNXR63948_i (EC 1.3.5.2, 1.3.99.11), no gene assigned.
- fluoroacetaldehyde + glycerone phosphate <=> 5-fluoro-5-deoxy-d-ribulose-1-phosphate in the intracellular. MNXR21689_i, no gene assigned.
- 5-fluoro-5-deoxy-D-ribose-1-phosphate <=> 5-fluoro-5-deoxy-d-ribulose-1-phosphate in the intracellular. MNXR21688_i (EC 5.3.1.-), no gene assigned.
- pyruvate + glycerone phosphate <=> glycerone + phosphoenolpyruvate in the intracellular. Phosphoenolpyruvate:glycerone phosphotransferase (EC 2.7.1.121), encoded by MetaCyc_GH4U_503_MONOMER. KEGG R01012.
- glycerone + D-glyceraldehyde 3-phosphate <=> beta-D-fructofuranose 6-phosphate(2-) in the intracellular. MNXR37937_i (EC 4.1.2.-), encoded by MetaCyc_GH4U_308_MONOMER.
- beta-D-fructofuranose 6-phosphate(2-) <=> D-allulose-6-phosphate in the intracellular. MNXR37936_i (EC 5.1.3.-), encoded by MetaCyc_GH4U_1618_MONOMER.
- D-allose-6-phosphate <=> D-allulose-6-phosphate in the intracellular. MNXR24157_i (EC 5.3.1.-), encoded by MetaCyc_GH4U_1212_MONOMER.
- 2 H(+) + acetate + L-selenocysteine zwitterion <=> H(+) + O-acetyl-L-serine zwitterion + hydrogen selenide in the intracellular. O3-Acetyl-L-serine acetate-lyase (adding hydrogen sulfide) (EC 2.5.1.47), encoded by MetaCyc_GH4U_2290_MONOMER. KEGG R03601.
- H(+) + acetate + 6-(alpha-D-glucosaminyl)-1-phosphatidyl-1D-myo-inositol <=> a 6-(N-acetyl-D-glucosaminyl)-1-phosphatidyl-1D-myo-inositol + H2O in the intracellular. MNXR49050_i (EC 3.5.1.89), encoded by MetaCyc_GH4U_212_MONOMER.
- H2O + peptidoglycan <=> H(+) + a deacetylated peptidoglycan + acetate in the intracellular. MNXR62346_i (EC 3.5.1.104), encoded by MetaCyc_GH4U_1482_MONOMER.
- 2 H(+) + L-2-amino-3-oxobutanoate <=> ammonioacetone + CO(2) in the intracellular. R03758 (EC 1.1.1.103), no gene assigned. KEGG R03758.
- H(+) + 3-methyl-2-oxobutanoate <=> CO(2) + isobutyraldehyde in the intracellular. MNXR22886_i (EC 4.1.1.72), encoded by MetaCyc_GH4U_504_MONOMER.
- H(+) + NADH(2-) + isobutyraldehyde <=> isobutanol + NAD(+) in the intracellular. MNXR22890_i (EC 1.1.1.1), encoded by MetaCyc_GH4U_338_MONOMER or MetaCyc_GH4U_2068_MONOMER.
- H(+) + NADH(2-) + a trans-2-enoyl-[acyl-carrier protein] <=> NAD(+) + acyl-[acyl-carrier protein] in the intracellular. acyl-[acyl-carrier-protein]:NAD+ oxidoreductase (EC 1.3.1.9), encoded by MetaCyc_GH4U_481_MONOMER. KEGG R01403.
- H(+) + a trans-2-enoyl-[acyl-carrier protein] + NADPH <=> NADP(+) + acyl-[acyl-carrier protein] in the intracellular. Acyl-[acyl-carrier protein]:NADP+ oxidoreductase (EC 1.3.1.10, 1.3.1.39), encoded by MetaCyc_GH4U_481_MONOMER. KEGG R01404.
- CO(2) + a 3-oxoacyl-[acp] + holo-[acyl-carrier protein] <=> a malonyl-[acp] + acyl-[acyl-carrier protein] in the intracellular. MNXR61508_i (EC 2.3.1.41), encoded by MetaCyc_GH4U_484_MONOMER.
- a cis-delta11-C30:1-[acp] + a malonyl-[acp] <=> a cis-delta13-3-oxo-C32:1-[acp] + CO(2) + holo-[acyl-carrier protein] in the intracellular. MNXR64034_i (EC 2.3.1.41), encoded by MetaCyc_GH4U_484_MONOMER.
- a cis-delta13-C32:1-[acp] + a malonyl-[acp] <=> a cis-delta15-3-oxo-C34:1-[acp] + CO(2) + holo-[acyl-carrier protein] in the intracellular. MNXR64047_i (EC 2.3.1.41), encoded by MetaCyc_GH4U_484_MONOMER.
- a cis-docos-3-enoyl-[acp] + a malonyl-[acp] <=> a cis-delta5-3-oxo-C24:1-[acp] + CO(2) + holo-[acyl-carrier protein] in the intracellular. MNXR64038_i (EC 2.3.1.41), encoded by MetaCyc_GH4U_484_MONOMER.
- CO(2) + a 3-oxoacyl-[acp] + holo-[acyl-carrier protein] <=> a 2,3,4-saturated fatty acyl-[acp] + a malonyl-[acp] in the intracellular. MNXR36837_i (EC 2.3.1.41), encoded by MetaCyc_GH4U_479_MONOMER or MetaCyc_GH4U_484_MONOMER.
- H(+) + a trans-2-enoyl-[acyl-carrier protein] + NADPH <=> NADP(+) + a 2,3,4-saturated fatty acyl-[acp] in the intracellular. MNXR20331_i (EC 1.3.1.10), no gene assigned.
- H(+) + NADH(2-) + a trans-2-enoyl-[acyl-carrier protein] <=> a 2,3,4-saturated fatty acyl-[acp] + NAD(+) in the intracellular. MNXR20330_i (EC 1.3.1.9), no gene assigned.
- H(+) + NADH(2-) + a trans hexadecenoyl-[acp] <=> a palmitoyl-[acp] + NAD(+) in the intracellular. MNXR23954_i (EC 1.3.1.9), no gene assigned.
- H(+) + NADPH + a trans hexadecenoyl-[acp] <=> a palmitoyl-[acp] + NADP(+) in the intracellular. MNXR23883_i (EC 1.3.1.39), encoded by MetaCyc_GH4U_481_MONOMER.
- H(+) + a palmitoyl-[acp] + malonyl-CoA <=> a 3-oxo-stearoyl-[acp] + CoA + CO(2) in the intracellular. MNXR63788_i (EC 2.3.1.41), encoded by MetaCyc_GH4U_484_MONOMER.
- a palmitoyl-[acp] + a malonyl-[acp] <=> a 3-oxo-stearoyl-[acp] + CO(2) + holo-[acyl-carrier protein] in the intracellular. RXN3O-1803, no gene assigned.
- CO(2) + an acetoacetyl-[acp] + holo-[acyl-carrier protein] <=> acetyl-[acyl-carrier protein] + a malonyl-[acp] in the intracellular. MNXR47463_i (EC 2.3.1.41), encoded by MetaCyc_GH4U_479_MONOMER.
- CoA + CO(2) + a 3-oxo-behenoyl-[acp] <=> icosanoyl-CoA(4-) + a malonyl-[acp] in the intracellular. MNXR24531_i (EC 2.3.1.41), encoded by MetaCyc_GH4U_479_MONOMER or MetaCyc_GH4U_484_MONOMER.
- CO(2) + a 3-oxo-dodecanoyl-[acp] + holo-[acyl-carrier protein] <=> a decanoyl-[acp] + a malonyl-[acp] in the intracellular. MNXR37883_i (EC 2.3.1.41), no gene assigned.
- H(+) + NADH(2-) + a trans-Δ2-decenoyl-[acp] <=> a decanoyl-[acp] + NAD(+) in the intracellular. MNXR23951_i (EC 1.3.1.9), no gene assigned.
- H(+) + NADPH + a trans-Δ2-decenoyl-[acp] <=> NADP(+) + a decanoyl-[acp] in the intracellular. MNXR23872_i (EC 1.3.1.39), no gene assigned.
- H(+) + a decanoyl-[acp] + malonyl-CoA <=> CoA + CO(2) + a 3-oxo-dodecanoyl-[acp] in the intracellular. MNXR63795_i (EC 2.3.1.41), encoded by MetaCyc_GH4U_484_MONOMER.
- CoA + 3-methyl-2-oxobutanoate + NAD(+) <=> NADH(2-) + CO(2) + isobutyryl-CoA in the intracellular. 3-methyl-2-oxobutanoate:NAD+ oxidoreductase (CoA-mehtylpropanoylating) (EC 1.2.1.25), encoded by MetaCyc_GH4U_1185_MONOMER. KEGG R01210.
- (S)-3-methyl-2-oxovalerate + an [apo BCAA dehydrogenase E2 protein] N6-lipoyl-L-lysine <=> [lipoamide acyltransferase] N6-S-[2-methylbutanoyl]dihydrolipoyl-L-lysine + CO(2) in the intracellular. MNXR20554_i (EC 1.2.4.4), no gene assigned.
- 2-methylbutanoyl-CoA + an [apo BCAA dehydrogenase E2 protein] N6-dihydrolipoyl-L-lysine <=> [lipoamide acyltransferase] N6-S-[2-methylbutanoyl]dihydrolipoyl-L-lysine + CoA in the intracellular. MNXR37192_i (EC 2.3.1.168), no gene assigned.
- CoA + (S)-3-methyl-2-oxovalerate + NAD(+) <=> NADH(2-) + CO(2) + 2-methylbutanoyl-CoA in the intracellular. (S)-3-methyl-2-oxopentanoate:NAD+ 2-oxidoreductase (CoA-methylbutanoylating) (EC 1.2.1.-, 1.2.1.25), encoded by MetaCyc_GH4U_1185_MONOMER. KEGG R03171.
- an oxidized electron-transfer flavoprotein + 2-methylbutanoyl-CoA <=> a reduced electron-transfer flavoprotein + 2-methylbut-2-enoyl-CoA in the intracellular. MNXR36760_i (EC 1.3.8.5), no gene assigned.
- crotonoyl-CoA(4-) + a reduced electron-transfer flavoprotein <=> an oxidized electron-transfer flavoprotein + butanoyl-CoA in the intracellular. MNXR20180_i (EC 1.3.8.1), no gene assigned.
- acetoacetate + butanoyl-CoA <=> butyrate + acetoacetyl-CoA in the intracellular. MNXR61623_i (EC 2.8.3.9), no gene assigned.
- H(+) + butyrate + 1,2-dibutyrin <=> tributyrin + H2O in the intracellular. MNXR10776_i (EC 3.1.1.13, 3.1.1.2, 3.1.1.3), no gene assigned.
- H2O + 2-methylbut-2-enoyl-CoA <=> 2-methyl-3-hydroxybutyryl-CoA in the intracellular. MNXR64201_i (EC 4.2.1.17), encoded by MetaCyc_GH4U_477_MONOMER.
- H(+) + NADH(2-) + 2-methylacetoacetyl-CoA(4-) <=> 2-methyl-3-hydroxybutyryl-CoA + NAD(+) in the intracellular. MNXR61443_i (EC 1.1.1.178), encoded by MetaCyc_GH4U_483_MONOMER.
- H(+) + NADH(2-) + a crotonyl-[acp] <=> a butyryl-[acp] + NAD(+) in the intracellular. MNXR23948_i (EC 1.3.1.9), no gene assigned.
- H(+) + NADPH + a crotonyl-[acp] <=> NADP(+) + a butyryl-[acp] in the intracellular. MNXR23862_i (EC 1.3.1.39), encoded by MetaCyc_GH4U_481_MONOMER.
- H(+) + a butyryl-[acp] + malonyl-CoA <=> CoA + CO(2) + a 3-oxo-hexanoyl-[acp] in the intracellular. MNXR63792_i (EC 2.3.1.41), encoded by MetaCyc_GH4U_484_MONOMER.
- CO(2) + a 3-oxo-hexanoyl-[acp] + holo-[acyl-carrier protein] <=> a butyryl-[acp] + a malonyl-[acp] in the intracellular. MNXR37880_i (EC 2.3.1.41), no gene assigned.
- a cis-delta19-C38:1-[acp] + a malonyl-[acp] <=> a cis-delta21-3-oxo-C40:1-[acp] + CO(2) + holo-[acyl-carrier protein] in the intracellular. MNXR64018_i (EC 2.3.1.41), no gene assigned.
- D-threo-isocitrate(3-) + NADP(+) <=> CO(2) + 2-oxoglutarate + NADPH in the intracellular. MNXR3069_i (EC 1.1.1.42), encoded by MetaCyc_GH4U_1288_MONOMER.
- 2-oxoglutarate + aromatic amino acid <=> L-glutamate + an aromatic oxo-acid in the intracellular. MNXR61606_i (EC 2.6.1.57), encoded by MetaCyc_GH4U_95_MONOMER.
- a peptide + L-glutamate <=> a L-glutamyl peptide + H2O in the intracellular. MNXR61748_i (EC 3.4.11.7), encoded by MetaCyc_GH4U_1878_MONOMER.
- L-glutamate + N-acetylglutaminylglutamine amide <=> L-glutamine zwitterion + N-acetylglutaminylglutamine in the intracellular. MNXR63001_i, encoded by MetaCyc_GH4U_1470_MONOMER or MetaCyc_GH4U_2134_MONOMER.